Gut microbiome atlas model msp_0734: Reactions with no subsystem (part 1 of 3)
Organism: Firmicutes bacterium CAG:555 (metagenomic species pangenome msp_0734)
450 reactions.

1. CoA:NAD+ oxidoreductase (rxn00067), EC 1.8.1.14
   NADH + H+ + CoA-disulfide → NAD + 2 CoA  (cytosol)

2. Triphosphate phosphohydrolase (rxn00106), EC 3.6.1.25, 3.6.1.1
   Phosphate + PPi → H2O + Triphosphate  (cytosol)

3. adenylate kinase (Inorganic triphosphate) (rxn10052), EC 2.7.4.3
   AMP + H+ + Triphosphate ⇌ ADP + PPi  (cytosol)

4. Adenosine 3',5'-bisphosphate 3'(2')-phosphohydrolase (rxn00137), EC 3.1.3.7
   H2O + Adenosine 3-5-bisphosphate → Phosphate + AMP + H+  (cytosol)

5. S-Adenosyl-L-homocysteine aminohydrolase (rxn00142), EC 3.5.4.28
   NH3 + S-Inosyl-L-homocysteine → H2O + S-Adenosyl-homocysteine + H+  (cytosol)

6. uroporphyrinogen methyltransferase (rxn09557), EC 2.1.1.107
   2 S-Adenosyl-L-methionine + UroporphyrinogenIII ⇌ 2 S-Adenosyl-homocysteine + 4 H+ + Sirohydrochlorin  (cytosol)

7. sirohydrochlorin ferrochelatase (rxn12221)
   Fe2+ + Sirohydrochlorin ⇌ 2 H+ + Siroheme  (cytosol)

8. Biomass_Bacteria
   54.613 H2O + 59.98 ATP + 0.001787 NAD + 4.5e-05 NADH + 0.000335 NADPH + 0.000112 NADP + 0.000168 CoA + 0.01128 NH3 + 0.000223 FAD + 0.000223 Pyridoxal phosphate + 0.000223 S-Adenosyl-L-methionine + 0.000279 Acetyl-CoA + 0.2557 L-Glutamate + 0.000223 Heme + 0.003008 Mn2+ + 0.5953 Glycine + 0.003008 Zn2+ + 0.4991 L-Alanine + 0.2091 GTP + 0.3334 L-Lysine + 0.2342 L-Aspartate + 0.000223 GSH + 0.00376 Sulfate + 0.2874 L-Arginine + 0.1298 CTP + 0.2557 L-Glutamine + 0.2097 L-Serine + 0.000223 TPP + 0.003008 Cu2+ + 0.1493 L-Methionine + 0.1401 UTP + 0.004512 Ca2+ + 0.05523 L-Tryptophan + 0.18 L-Phenylalanine + 0.134 L-Tyrosine + 3.1e-05 Malonyl-CoA + 9.8e-05 Succinyl-CoA + 0.08899 L-Cysteine + 0.000223 Tetrahydrofolate + 0.004512 Cl- + 0.4378 L-Leucine + 0.02481 dATP + 0.03327 Putrescine + 0.0921 L-Histidine + 0.000223 5-10-Methylenetetrahydrofolate + 0.2148 L-Proline + 0.2342 L-Asparagine + 0.003008 Co2+ + 0.4119 L-Valine + 0.2465 L-Threonine + 0.000223 10-Formyltetrahydrofolate + 0.000223 Chorismate + 0.000223 Riboflavin + 0.02561 dGTP + 0.007519 Mg + 0.006744 Spermidine + 0.2823 L-Isoleucine + 0.000223 5-Methyltetrahydrofolate + 0.02561 dCTP + 0.02481 TTP + 0.000223 Siroheme + 5.5e-05 Bactoprenyl diphosphate + 0.006767 Fe2+ + 0.006767 fe3 + 0.001345 two linked disacharide tripeptide murein units (uncrosslinked, middle of chain) + 0.000605 two disacharide linked murein units, tripeptide crosslinked tetrapeptide (A2pm->D-ala) (middle of chain) + 0.005381 two linked disacharide tetrapeptide murein units (uncrosslinked, middle of chain) + 0.005448 two disacharide linked murein units, tetrapeptide corsslinked tetrapeptide (A2pm->D-ala) (middle of chain) + 0.000673 three disacharide linked murein units (tetrapeptide crosslinked tetrapeptide (A2pm->D-ala) & tetrapeptide corsslinked tetrapeptide (A2pm->D-ala)) (middle of chain) → 59.81 ADP + 58.8062 Phosphate + 0.7498 PPi + 59.81 H+ + Biomass  (cytosol)

9. ATP:D-fructose 6-phosphotransferase (rxn00547), EC 2.7.1.1, 2.7.1.4
   ATP + D-Fructose → ADP + D-fructose-6-phosphate  (cytosol)

10. Pyrophosphate:D-fructose-6-phosphate 1-phosphotransferase (rxn00551), EC 2.7.1.90
   PPi + D-fructose-6-phosphate → Phosphate + H+ + D-fructose-1,6-bisphosphate  (cytosol)

11. CTP:D-fructose-6-phosphate 1-phosphotransferase (rxn00554), EC 2.7.1.11
   CTP + D-fructose-6-phosphate → CDP + D-fructose-1,6-bisphosphate  (cytosol)

12. UTP:D-fructose-6-phosphate 1-phosphotransferase (rxn00556), EC 2.7.1.11
   UTP + D-fructose-6-phosphate → UDP + D-fructose-1,6-bisphosphate  (cytosol)

13. ITP:D-fructose-6-phosphate 1-phosphotransferase (rxn00557), EC 2.7.1.11
   ITP + D-fructose-6-phosphate → IDP + D-fructose-1,6-bisphosphate  (cytosol)

14. ITP:D-hexose 6-phosphotransferase (rxn02043), EC 2.7.1.1
   ITP + D-Hexose ⇌ IDP + D-Hexose 6-phosphate  (cytosol)

15. adentylate kinase (ITP) (rxn08067), EC 2.7.4.3
   AMP + ITP ⇌ ADP + IDP  (cytosol)

16. D-Glucose-6-phosphate ketol-isomerase (rxn00558), EC 5.3.1.9
   D-glucose-6-phosphate ⇌ D-fructose-6-phosphate  (cytosol)

17. 1L-myo-Inositol-1-phosphate lyase (isomerizing) (rxn00609), EC 5.5.1.4
   Inositol 1-phosphate ⇌ D-glucose-6-phosphate  (cytosol)

18. Glycerophosphodiester glycerophosphohydrolase (rxn00622), EC 3.1.4.46
   H2O + Glycerophosphodiester → Alcohol + Glycerol-3-phosphate  (cytosol)

19. G3POA_BS (rxn05269), EC 2.3.1.15
   Glycerol-3-phosphate + 0.1 Palmitoyl-CoA + 0.03 strcoa + 0.03 Myristoyl-CoA + 0.07 fa11coa + 0.17 fa12coa + 0.01 fa1coa + 0.2 fa3coa + 0.34 fa4coa + 0.05 fa6coa ⇌ CoA + 0.01 1ag3p_BS  (cytosol)

20. glycerol-3-phosphate O-acyltransferase (rxn10410), EC 2.3.1.15
   Glycerol-3-phosphate + 0.1 Palmitoyl-CoA + 0.03 strcoa + 0.03 Myristoyl-CoA + 0.07 Iso-C17:0 CoA + 0.17 Anteiso-C17:0 CoA + 0.01 Iso-C14:0 CoA + 0.2 Iso-C15:0 CoA + 0.34 Anteiso-C15:0 CoA + 0.05 Iso-C16:0 CoA ⇌ CoA + 0.01 1ag3p_BS  (cytosol)

21. glycerol-3-phosphate acyltransferase (C12:0) (rxn08546), EC 2.3.1.15
   Glycerol-3-phosphate + Dodecanoyl-ACP → ACP + 1-dodecanoyl-sn-glycerol 3-phosphate  (cytosol)

22. tetradecanoyl-ACP:[acyl-carrier-protein] transferase (rxn05457), EC 2.3.1.1
   CoA + Myristoyl-ACP ⇌ Myristoyl-CoA + ACP  (cytosol)

23. myristoyl-glycerol-3-phosphate O-acyltransferase (rxn10203), EC 2.3.1.15
   Glycerol-3-phosphate + Myristoyl-CoA → CoA + 1-tetradecanoyl-sn-glycerol 3-phosphate  (cytosol)

24. 1-tetradecanoyl-sn-glycerol 3-phosphate O-acyltransferase (n-C14:0) (rxn08084), EC 2.3.1.51
   Myristoyl-ACP + 1-tetradecanoyl-sn-glycerol 3-phosphate → ACP + 1,2-ditetradecanoyl-sn-glycerol 3-phosphate  (cytosol)

25. 1-tetradec-7-enoyl-sn-glycerol 3-phosphate O-acyltransferase (n-C14:1) (rxn08085), EC 2.3.1.51
   Tetradecenoyl-ACP + 1-tetradec-7-enoyl-sn-glycerol 3-phosphate ⇌ ACP + 1,2-ditetradec-7-enoyl-sn-glycerol 3-phosphate  (cytosol)

26. 1-octadec-7-enoyl-sn-glycerol 3-phosphate O-acyltransferase (n-C18:1) (rxn08089), EC 2.3.1.51
   Octadecenoyl-ACP + 1-octadec-11-enoyl-sn-glycerol 3-phosphate ⇌ ACP + 1,2-dioctadec-11-enoyl-sn-glycerol 3-phosphate  (cytosol)

27. glycerol-3-phosphate acyltransferase (C14:1) (rxn08548), EC 2.3.1.15
   Glycerol-3-phosphate + Tetradecenoyl-ACP ⇌ ACP + 1-tetradec-7-enoyl-sn-glycerol 3-phosphate  (cytosol)

28. glycerol-3-phosphate acyltransferase (C18:1) (rxn08552), EC 2.3.1.15
   Glycerol-3-phosphate + Octadecenoyl-ACP ⇌ ACP + 1-octadec-11-enoyl-sn-glycerol 3-phosphate  (cytosol)

29. Lysophospholipase L1 (2-acylglycerophosphotidate, n-C18:1) (periplasm) (rxn08802), EC 3.1.1.5
   H2O + 1-octadec-11-enoyl-sn-glycerol 3-phosphate → H+ + Glycerol-3-phosphate + octadecenoate  (cytosol)

30. glycerol-3-phosphate acyltransferase (C14:0) (rxn08547), EC 2.3.1.15
   Glycerol-3-phosphate + Myristoyl-ACP → ACP + 1-tetradecanoyl-sn-glycerol 3-phosphate  (cytosol)

31. Lysophospholipase L1 (2-acylglycerophosphotidate, n-C14:0) (periplasm) (rxn08797), EC 3.1.1.5
   H2O + 1-tetradecanoyl-sn-glycerol 3-phosphate → H+ + Glycerol-3-phosphate + Myristic acid  (cytosol)

32. glycerol-3-phosphate acyltransferase (C16:0) (rxn08549), EC 2.3.1.15
   Glycerol-3-phosphate + Palmitoyl-ACP → ACP + 1-hexadecanoyl-sn-glycerol 3-phosphate  (cytosol)

33. 1-hexadecanoyl-sn-glycerol 3-phosphate O-acyltransferase (n-C16:0) (rxn08086), EC 2.3.1.51
   Palmitoyl-ACP + 1-hexadecanoyl-sn-glycerol 3-phosphate → ACP + 1,2-dihexadecanoyl-sn-glycerol 3-phosphate  (cytosol)

34. CDP-diacylglycerol synthetase (n-C16:0) (rxn08309), EC 2.7.7.41
   CTP + 1,2-dihexadecanoyl-sn-glycerol 3-phosphate ⇌ PPi + CDP-1,2-dihexadecanoylglycerol  (cytosol)

35. Phosphatidylglycerol synthase (n-C16:0) (rxn09111), EC 2.7.8.5
   Glycerol-3-phosphate + CDP-1,2-dihexadecanoylglycerol → CMP + Phosphatidylglycerophosphate dihexadecanoyl  (cytosol)

36. Phosphatidylserine syntase (n-C16:0) (rxn09208), EC 2.7.8.8
   L-Serine + CDP-1,2-dihexadecanoylglycerol → CMP + H+ + phosphatidylserine dihexadecanoyl  (cytosol)

37. Phosphatidylserine decarboxylase (n-C16:0) (rxn09200), EC 4.1.1.65
   2 H+ + phosphatidylserine dihexadecanoyl ⇌ CO2 + phosphatidylethanolamine dihexadecanoyl  (cytosol)

38. Lysophospholipase L1 (2-acylglycerophosphotidate, n-C16:0) (periplasm) (rxn08799), EC 3.1.1.5
   H2O + 1-hexadecanoyl-sn-glycerol 3-phosphate → H+ + Glycerol-3-phosphate + Palmitate  (cytosol)

39. glycerol-3-phosphate acyltransferase (C16:1) (rxn08550), EC 2.3.1.15
   Glycerol-3-phosphate + Hexadecenoyl-ACP → ACP + 1-hexadec-9-enoyl-sn-glycerol 3-phosphate  (cytosol)

40. 1-hexadec-7-enoyl-sn-glycerol 3-phosphate O-acyltransferase (n-C16:1) (rxn08087), EC 2.3.1.51
   Hexadecenoyl-ACP + 1-hexadec-9-enoyl-sn-glycerol 3-phosphate → ACP + 1,2-dihexadec-9-enoyl-sn-glycerol 3-phosphate  (cytosol)

41. CDP-diacylglycerol synthetase (n-C16:1) (rxn08310), EC 2.7.7.41
   CTP + 1,2-dihexadec-9-enoyl-sn-glycerol 3-phosphate ⇌ PPi + CDP-1,2-dihexadec-9-enoylglycerol  (cytosol)

42. Phosphatidylglycerol synthase (n-C16:1) (rxn09112), EC 2.7.8.5
   Glycerol-3-phosphate + CDP-1,2-dihexadec-9-enoylglycerol ⇌ CMP + Phosphatidylglycerophosphate dihexadec-9-enoyl  (cytosol)

43. Phosphatidylserine syntase (n-C16:1) (rxn09209), EC 2.7.8.8
   L-Serine + CDP-1,2-dihexadec-9-enoylglycerol → CMP + H+ + phosphatidylserine dihexadec-9-enoyl  (cytosol)

44. Phosphatidylserine decarboxylase (n-C16:1) (rxn09201), EC 4.1.1.65
   2 H+ + phosphatidylserine dihexadec-9-enoyl ⇌ CO2 + phosphatidylethanolamine dihexadec-9enoyl  (cytosol)

45. Lysophospholipase L1 (2-acylglycerophosphotidate, n-C16:1) (periplasm) (rxn08800), EC 3.1.1.5
   H2O + 1-hexadec-9-enoyl-sn-glycerol 3-phosphate → H+ + Glycerol-3-phosphate + hexadecenoate  (cytosol)

46. glycerol-3-phosphate acyltransferase (C18:0) (rxn08551), EC 2.3.1.15
   Glycerol-3-phosphate + Octadecanoyl-ACP → ACP + 1-octadecanoyl-sn-glycerol 3-phosphate  (cytosol)

47. 1-octadecanoyl-sn-glycerol 3-phosphate O-acyltransferase (n-C18:0) (rxn08088), EC 2.3.1.51
   Octadecanoyl-ACP + 1-octadecanoyl-sn-glycerol 3-phosphate → ACP + 1,2-dioctadecanoyl-sn-glycerol 3-phosphate  (cytosol)

48. CDP-diacylglycerol synthetase (n-C18:0) (rxn08311), EC 2.7.7.41
   CTP + 1,2-dioctadecanoyl-sn-glycerol 3-phosphate ⇌ PPi + CDP-1,2-dioctadecanoylglycerol  (cytosol)

49. Phosphatidylglycerol synthase (n-C18:0) (rxn09113), EC 2.7.8.5
   Glycerol-3-phosphate + CDP-1,2-dioctadecanoylglycerol ⇌ CMP + Phosphatidylglycerophosphate dioctadecanoyl  (cytosol)

50. Phosphatidylserine syntase (n-C18:0) (rxn09210), EC 2.7.8.8
   L-Serine + CDP-1,2-dioctadecanoylglycerol → CMP + H+ + phosphatidylserine dioctadecanoyl  (cytosol)

51. Phosphatidylserine decarboxylase (n-C18:0) (rxn09202), EC 4.1.1.65
   2 H+ + phosphatidylserine dioctadecanoyl ⇌ CO2 + phosphatidylethanolamine dioctadecanoyl  (cytosol)

52. Lysophospholipase L1 (2-acylglycerophosphotidate, n-C18:0) (periplasm) (rxn08801), EC 3.1.1.5
   H2O + 1-octadecanoyl-sn-glycerol 3-phosphate → H+ + Glycerol-3-phosphate + ocdca  (cytosol)

53. Phosphatidylglycerol synthase (n-C12:0) (rxn09108), EC 2.7.8.5
   Glycerol-3-phosphate + CDP-1,2-didodecanoylglycerol ⇌ CMP + Phosphatidylglycerophosphate didodecanoyl  (cytosol)

54. Phosphatidylglycerol synthase (n-C14:0) (rxn09109), EC 2.7.8.5
   Glycerol-3-phosphate + CDP-1,2-ditetradecanoylglycerol ⇌ CMP + Phosphatidylglycerophosphate ditetradecanoyl  (cytosol)

55. Phosphatidylglycerol synthase (n-C14:1) (rxn09110), EC 2.7.8.5
   Glycerol-3-phosphate + CDP-1,2-ditetradec-7-enoylglycerol ⇌ CMP + Phosphatidylglycerophosphate ditetradec-7-enoyl  (cytosol)

56. Phosphatidylglycerol synthase (n-C18:1) (rxn09114), EC 2.7.8.5
   Glycerol-3-phosphate + CDP-1,2-dioctadec-11-enoylglycerol ⇌ CMP + Phosphatidylglycerophosphate dioctadec-11-enoyl  (cytosol)

57. palmitoyl-glycerol-3-phosphate O-acyltransferase (rxn10202), EC 2.3.1.15
   Glycerol-3-phosphate + Palmitoyl-CoA → CoA + 1-hexadecanoyl-sn-glycerol 3-phosphate  (cytosol)

58. palmitoyl-1-acylglycerol-3-phosphate O-acyltransferase (rxn10211), EC 2.3.1.51
   Palmitoyl-CoA + 1-hexadecanoyl-sn-glycerol 3-phosphate → CoA + 1,2-dihexadecanoyl-sn-glycerol 3-phosphate  (cytosol)

59. isoheptadecanoyl-glycerol-3-phosphate O-acyltransferase (rxn10205), EC 2.3.1.15
   Glycerol-3-phosphate + fa11coa → CoA + 1-isoheptadecanoyl-sn-glycerol 3-phosphate  (cytosol)

60. isoheptadecanoyl-1-acylglycerol-3-phosphate O-acyltransferase (rxn10214), EC 2.3.1.51
   fa11coa + 1-isoheptadecanoyl-sn-glycerol 3-phosphate → CoA + 1,2-diisoheptadecanoyl-sn-glycerol 3-phosphate  (cytosol)

61. isoheptadecanoyl-phosphatidate cytidylyltransferase (rxn10220), EC 2.7.7.41
   CTP + 1,2-diisoheptadecanoyl-sn-glycerol 3-phosphate ⇌ PPi + CDP-1,2-diisoheptadecanoylglycerol  (cytosol)

62. isoheptadecanoyl-CDPdiacylglycerol-serine O-phosphatidyltransferase (rxn10226), EC 2.7.8.8
   L-Serine + CDP-1,2-diisoheptadecanoylglycerol → CMP + H+ + Diisoheptadecanoylphosphatidylserine  (cytosol)

63. isoheptadecanoyl-CDPdiacylglycerol:sn-glycerol-3-phosphate 3-phosphatidyltransferase (rxn10259), EC 2.7.8.5
   Glycerol-3-phosphate + CDP-1,2-diisoheptadecanoylglycerol → CMP + Diisoheptadecanoylphosphatidylglycerophosphate  (cytosol)

64. anteisoheptadecanoyl-glycerol-3-phosphate O-acyltransferase (rxn10206), EC 2.3.1.15
   Glycerol-3-phosphate + fa12coa → CoA + 1-anteisoheptadecanoyl-sn-glycerol 3-phosphate  (cytosol)

65. anteisoheptadecanoyl-1-acylglycerol-3-phosphate O-acyltransferase (rxn10215), EC 2.3.1.51
   fa12coa + 1-anteisoheptadecanoyl-sn-glycerol 3-phosphate → CoA + 1,2-dianteisoheptadecanoyl-sn-glycerol 3-phosphate  (cytosol)

66. anteisoheptadecanoyl-phosphatidate cytidylyltransferase (rxn10221), EC 2.7.7.41
   CTP + 1,2-dianteisoheptadecanoyl-sn-glycerol 3-phosphate ⇌ PPi + CDP-1,2-dianteisoheptadecanoylglycerol  (cytosol)

67. anteisoheptadecanoyl-CDPdiacylglycerol-serine O-phosphatidyltransferase (rxn10227), EC 2.7.8.8
   L-Serine + CDP-1,2-dianteisoheptadecanoylglycerol → CMP + H+ + Dianteisoheptadecanoylphosphatidylserine  (cytosol)

68. anteisoheptadecanoyl-CDPdiacylglycerol:sn-glycerol-3-phosphate 3-phosphatidyltransferase (rxn10260), EC 2.7.8.5
   Glycerol-3-phosphate + CDP-1,2-dianteisoheptadecanoylglycerol → CMP + Dianteisoheptadecanoylphosphatidylglycerophosphate  (cytosol)

69. isotetradecanoyl-glycerol-3-phosphate O-acyltransferase (rxn10207), EC 2.3.1.15
   Glycerol-3-phosphate + fa1coa → CoA + 1-isotetradecanoyl-sn-glycerol 3-phosphate  (cytosol)

70. isotetradecanoyl-1-acylglycerol-3-phosphate O-acyltransferase (rxn10216), EC 2.3.1.51
   fa1coa + 1-isotetradecanoyl-sn-glycerol 3-phosphate → CoA + 1,2-diisotetradecanoyl-sn-glycerol 3-phosphate  (cytosol)

71. isotetradecanoyl-phosphatidate cytidylyltransferase (rxn10222), EC 2.7.7.41
   CTP + 1,2-diisotetradecanoyl-sn-glycerol 3-phosphate ⇌ PPi + CDP-1,2-diisotetradecanoylglycerol  (cytosol)

72. isotetradecanoyl-CDPdiacylglycerol-serine O-phosphatidyltransferase (rxn10228), EC 2.7.8.8
   L-Serine + CDP-1,2-diisotetradecanoylglycerol → CMP + H+ + Diisotetradecanoylphosphatidylserine  (cytosol)

73. isotetradecanoyl-CDPdiacylglycerol:sn-glycerol-3-phosphate 3-phosphatidyltransferase (rxn10261), EC 2.7.8.5
   Glycerol-3-phosphate + CDP-1,2-diisotetradecanoylglycerol → CMP + Diisotetradecanoylphosphatidylglycerophosphate  (cytosol)

74. isopentadecanoyl-glycerol-3-phosphate O-acyltransferase (rxn10208), EC 2.3.1.15
   Glycerol-3-phosphate + fa3coa → CoA + 1-isopentadecanoyl-sn-glycerol 3-phosphate  (cytosol)

75. isopentadecanoyl-1-acylglycerol-3-phosphate O-acyltransferase (rxn10217), EC 2.3.1.51
   fa3coa + 1-isopentadecanoyl-sn-glycerol 3-phosphate → CoA + 1,2-diisopentadecanoyl-sn-glycerol 3-phosphate  (cytosol)

76. isopentadecanoyl-phosphatidate cytidylyltransferase (rxn10223), EC 2.7.7.41
   CTP + 1,2-diisopentadecanoyl-sn-glycerol 3-phosphate ⇌ PPi + CDP-1,2-diisopentadecanoylglycerol  (cytosol)

77. isopentadecanoyl-CDPdiacylglycerol-serine O-phosphatidyltransferase (rxn10229), EC 2.7.8.8
   L-Serine + CDP-1,2-diisopentadecanoylglycerol → CMP + H+ + Diisopentadecanoylphosphatidylserine  (cytosol)

78. isopentadecanoyl-CDPdiacylglycerol:sn-glycerol-3-phosphate 3-phosphatidyltransferase (rxn10262), EC 2.7.8.5
   Glycerol-3-phosphate + CDP-1,2-diisopentadecanoylglycerol → CMP + Diisopentadecanoylphosphatidylglycerophosphate  (cytosol)

79. anteisopentadecanoyl-glycerol-3-phosphate O-acyltransferase (rxn10209), EC 2.3.1.15
   Glycerol-3-phosphate + fa4coa → CoA + 1-anteisopentadecanoyl-sn-glycerol 3-phosphate  (cytosol)

80. anteisopentadecanoyl-1-acylglycerol-3-phosphate O-acyltransferase (rxn10218), EC 2.3.1.51
   fa4coa + 1-anteisopentadecanoyl-sn-glycerol 3-phosphate → CoA + 1,2-dianteisopentadecanoyl-sn-glycerol 3-phosphate  (cytosol)

81. anteisopentadecanoyl-phosphatidate cytidylyltransferase (rxn10224), EC 2.7.7.41
   CTP + 1,2-dianteisopentadecanoyl-sn-glycerol 3-phosphate ⇌ PPi + CDP-1,2-dianteisopentadecanoylglycerol  (cytosol)

82. anteisopentadecanoyl-CDPdiacylglycerol-serine O-phosphatidyltransferase (rxn10230), EC 2.7.8.8
   L-Serine + CDP-1,2-dianteisopentadecanoylglycerol → CMP + H+ + Dianteisopentadecanoylphosphatidylserine  (cytosol)

83. anteisopentadecanoyl-CDPdiacylglycerol:sn-glycerol-3-phosphate 3-phosphatidyltransferase (rxn10263), EC 2.7.8.5
   Glycerol-3-phosphate + CDP-1,2-dianteisopentadecanoylglycerol → CMP + Dianteisopentadecanoylphosphatidylglycerophosphate  (cytosol)

84. isohexadecanoyl-glycerol-3-phosphate O-acyltransferase (rxn10210), EC 2.3.1.15
   Glycerol-3-phosphate + fa6coa → CoA + 1-isohexadecanoyl-sn-glycerol 3-phosphate  (cytosol)

85. isohexadecanoyl-1-acylglycerol-3-phosphate O-acyltransferase (rxn10219), EC 2.3.1.51
   fa6coa + 1-isohexadecanoyl-sn-glycerol 3-phosphate → CoA + 1,2-diisohexadecanoyl-sn-glycerol 3-phosphate  (cytosol)

86. isohexadecanoyl-phosphatidate cytidylyltransferase (rxn10225), EC 2.7.7.41
   CTP + 1,2-diisohexadecanoyl-sn-glycerol 3-phosphate ⇌ PPi + CDP-1,2-diisohexadecanoylglycerol  (cytosol)

87. isohexadecanoyl-CDPdiacylglycerol-serine O-phosphatidyltransferase (rxn10231), EC 2.7.8.8
   L-Serine + CDP-1,2-diisohexadecanoylglycerol → CMP + H+ + Diisohexadecanoylphosphatidylserine  (cytosol)

88. isohexadecanoyl-CDPdiacylglycerol:sn-glycerol-3-phosphate 3-phosphatidyltransferase (rxn10264), EC 2.7.8.5
   Glycerol-3-phosphate + CDP-1,2-diisohexadecanoylglycerol → CMP + Diisohexadecanoylphosphatidylglycerophosphate  (cytosol)

89. fatty-acid-CoA ligase (octadecanoate transport via vectoral Co-A coupling) (rxn08454), EC 6.2.1.3
   ATP + CoA + H+ + ocdca → PPi + AMP + strcoa  (cytosol)

90. stearoyl-1-acylglycerol-3-phosphate O-acyltransferase (rxn10213), EC 2.3.1.51
   strcoa + 1-octadecanoyl-sn-glycerol 3-phosphate → CoA + 1,2-dioctadecanoyl-sn-glycerol 3-phosphate  (cytosol)

91. fatty-acid-CoA ligase (hexadecenoate transport via vectoral Co-A coupling) (rxn08453), EC 6.2.1.3
   ATP + CoA + H+ + hexadecenoate → PPi + AMP + Hexadecenoyl-CoA  (cytosol)

92. myristoyl-1-acylglycerol-3-phosphate O-acyltransferase (rxn10212), EC 2.3.1.51
   Myristoyl-CoA + 1-tetradecanoyl-sn-glycerol 3-phosphate → CoA + 1,2-ditetradecanoyl-sn-glycerol 3-phosphate  (cytosol)

93. CDP-diacylglycerol synthetase (n-C14:0) (rxn08307), EC 2.7.7.41
   CTP + 1,2-ditetradecanoyl-sn-glycerol 3-phosphate ⇌ PPi + CDP-1,2-ditetradecanoylglycerol  (cytosol)

94. Phosphatidylserine syntase (n-C14:0) (rxn09206), EC 2.7.8.8
   L-Serine + CDP-1,2-ditetradecanoylglycerol → CMP + H+ + phosphatidylserine ditetradecanoyl  (cytosol)

95. Phosphatidylserine decarboxylase (n-C14:0) (rxn09198), EC 4.1.1.65
   2 H+ + phosphatidylserine ditetradecanoyl ⇌ CO2 + phosphatidylethanolamine ditetradecanoyl  (cytosol)

96. fatty-acid-CoA ligase (octadecenoate transport via vectoral Co-A coupling) (rxn08455), EC 6.2.1.3
   ATP + CoA + H+ + octadecenoate → PPi + AMP + Octadecenoyl-CoA  (cytosol)

97. Lysophospholipase L1 (2-acylglycerophosphotidate, n-C14:1) (periplasm) (rxn08798), EC 3.1.1.5
   H2O + 1-tetradec-7-enoyl-sn-glycerol 3-phosphate → H+ + Glycerol-3-phosphate + tetradecenoate  (cytosol)

98. fatty-acid-CoA ligase (tetradecenoate transport via vectoral Co-A coupling) (rxn08451), EC 6.2.1.3
   ATP + CoA + H+ + tetradecenoate → PPi + AMP + Tetradecenoyl-CoA  (cytosol)

99. CDP-diacylglycerol synthetase (n-C18:1) (rxn08312), EC 2.7.7.41
   CTP + 1,2-dioctadec-11-enoyl-sn-glycerol 3-phosphate ⇌ PPi + CDP-1,2-dioctadec-11-enoylglycerol  (cytosol)

100. Phosphatidylserine syntase (n-C18:1) (rxn09211), EC 2.7.8.8
   L-Serine + CDP-1,2-dioctadec-11-enoylglycerol → CMP + H+ + phosphatidylserine dioctadec-11-enoyl  (cytosol)

101. Phosphatidylserine decarboxylase (n-C18:1) (rxn09203), EC 4.1.1.65
   2 H+ + phosphatidylserine dioctadec-11-enoyl ⇌ CO2 + phosphatidylethanolamine dioctadec-11-enoyl  (cytosol)

102. CDP-diacylglycerol synthetase (n-C14:1) (rxn08308), EC 2.7.7.41
   CTP + 1,2-ditetradec-7-enoyl-sn-glycerol 3-phosphate ⇌ PPi + CDP-1,2-ditetradec-7-enoylglycerol  (cytosol)

103. Phosphatidylserine syntase (n-C14:1) (rxn09207), EC 2.7.8.8
   L-Serine + CDP-1,2-ditetradec-7-enoylglycerol → CMP + H+ + phosphatidylserine ditetradec-7-enoyl  (cytosol)

104. Phosphatidylserine decarboxylase (n-C14:1) (rxn09199), EC 4.1.1.65
   2 H+ + phosphatidylserine ditetradec-7-enoyl ⇌ CO2 + phosphatidylethanolamine ditetradec-7-enoyl  (cytosol)

105. 1-tetradecanoyl-sn-glycerol 3-phosphate O-acyltransferase (n-C12:0) (rxn08083), EC 2.3.1.51
   Dodecanoyl-ACP + 1-dodecanoyl-sn-glycerol 3-phosphate → ACP + 1,2-didodecanoyl-sn-glycerol 3-phosphate  (cytosol)

106. CDP-diacylglycerol synthetase (n-C12:0) (rxn08306), EC 2.7.7.41
   CTP + 1,2-didodecanoyl-sn-glycerol 3-phosphate ⇌ PPi + CDP-1,2-didodecanoylglycerol  (cytosol)

107. Phosphatidylserine syntase (n-C12:0) (rxn09205), EC 2.7.8.8
   L-Serine + CDP-1,2-didodecanoylglycerol → CMP + H+ + phosphatidylserine didodecanoyl  (cytosol)

108. Phosphatidylserine decarboxylase (n-C12:0) (rxn09197), EC 4.1.1.65
   2 H+ + phosphatidylserine didodecanoyl ⇌ CO2 + phosphatidylethanolamine didodecanoyl  (cytosol)

109. Lysophospholipase L1 (2-acylglycerophosphotidate, n-C12:0) (periplasm) (rxn08796), EC 3.1.1.5
   H2O + 1-dodecanoyl-sn-glycerol 3-phosphate → H+ + Glycerol-3-phosphate + ddca  (cytosol)

110. fatty-acid-CoA ligase (dodecanoate transport via vectoral Co-A coupling) (rxn08449), EC 6.2.1.3
   ATP + CoA + H+ + ddca → PPi + AMP + Lauroyl-CoA  (cytosol)

111. ITP:D-hexose 6-phosphotransferase (rxn00635), EC 2.7.1.1
   ITP + D-Fructose → D-fructose-6-phosphate + IDP  (cytosol)

112. Glycerone phosphate phosphohydrolase (alkaline optimum) (rxn00743), EC 3.1.3.1
   H2O + Glycerone-phosphate → Phosphate + H+ + Glycerone  (cytosol)

113. sn-Glycero-3-phospho-1-inositol glycerophosphohydrolase (rxn00889), EC 3.1.4.44, 3.1.4.46
   H2O + sn-glycero-3-Phospho-1-inositol → Glycerol-3-phosphate + L-Inositol  (cytosol)

114. Cystathionine L-homocysteine-lyase (deaminating) (rxn00950), EC 4.4.1.8
   H2O + Cystathionine ⇌ NH3 + Pyruvate + Homocysteine  (cytosol)

115. 2-Acetolactate pyruvate-lyase (carboxylating) (rxn02185), EC 2.2.1.6
   TPP + ALCTT ⇌ Pyruvate + 2-Hydroxyethyl-ThPP  (cytosol)

116. (2S)-2-{[1-(R)-carboxyethyl]amino}pentanoate dehydrogenase (NAD+, (rxn02650), EC 1.5.1.28
   NADH + Pyruvate + H+ + L-Norvaline → H2O + NAD + (2S)-2-{[1-(R)-Carboxyethyl]amino}pentanoate  (cytosol)

117. rxn05938, EC 1.2.7.1
   CoA + Pyruvate + Oxidizedferredoxin → CO2 + Acetyl-CoA + H+ + Reducedferredoxin  (cytosol)

118. Acetyl-CoA:kanamycin-B N6'-acetyltransferase (rxn01379), EC 2.3.1.82
   Acetyl-CoA + Bekanamycin → CoA + H+ + N6'-Acetylkanamycin-B  (cytosol)

119. Acetyl-CoA:chloramphenicol O3-acetyltransferase (rxn02199), EC 2.3.1.28
   Acetyl-CoA + Chloramphenicol → CoA + Chloramphenicol 3-acetate  (cytosol)

120. Acetyl-CoA:heparan-alpha-D-glucosaminide N-acetyltransferase (rxn06699), EC 2.3.1.78
   Acetyl-CoA + Heparan sulfate alpha-D-glucosaminide ⇌ CoA + Heparan sulfate N-acetyl-alpha-D-glucosaminide  (cytosol)

121. Acetyl-CoA:histone acetyltransferase (rxn11984), EC 2.3.1.48
   Acetyl-CoA + Histone-L-lysine → CoA + Acetylhistone  (cytosol)

122. L-Glutamate:ferredoxin oxidoreductase (transaminating) (rxn05760), EC 1.4.7.1
   2 L-Glutamate + Oxidizedferredoxin ⇌ 2-Oxoglutarate + L-Glutamine + 2 H+ + Reducedferredoxin  (cytosol)

123. 4-Hydroxy-L-glutamate:2-oxoglutarate aminotransferase (rxn02339), EC 2.6.1.23, 2.6.1.1
   2-Oxoglutarate + 4-Hydroxy-L-glutamate ⇌ L-Glutamate + 4-Hydroxy-2-oxoglutarate  (cytosol)

124. 10-Formyltetrahydrofolate:L-glutamate ligase (ADP-forming) (rxn01210), EC 6.3.2.12, 6.3.2.17
   ATP + L-Glutamate + 10-Formyltetrahydrofolate → ADP + Phosphate + H+ + 10-Formyl-THF-L-glutamate  (cytosol)

125. 10-Formyltetrahydrofolyl L-glutamate:L-glutamate gamma-ligase (rxn06882), EC 6.3.2.17
   ATP + L-Glutamate + 10-Formyl-THF-L-glutamate → ADP + Phosphate + H+ + 10-Formyl-THF-polyglutamate  (cytosol)

126. Oxalosuccinate:NADP+ oxidoreductase (decarboxylating) (rxn05794), EC 1.1.1.42
   NADPH + CO2 + 2-Oxoglutarate → NADP + 2 H+ + Oxalosuccinate  (cytosol)

127. 2-oxoglutarate synthase (rev) (rxn05939), EC 1.2.7.3
   CO2 + H+ + Succinyl-CoA + Reducedferredoxin ⇌ CoA + 2-Oxoglutarate + Oxidizedferredoxin  (cytosol)

128. rxn11732, EC 1.1.1.95
   NADH + 2-Oxoglutarate + H+ → NAD + 2-Hydroxyglutarate  (cytosol)

129. Reduced ferredoxin:H+ oxidoreductase (rxn05759), EC 1.12.7.2
   2 Oxidizedferredoxin + H2 → 2 H+ + 2 Reducedferredoxin  (cytosol)

130. Ferredoxin:NADP+ oxidoreductase (rxn05937), EC 1.18.1.2
   NADP + H+ + Reducedferredoxin ⇌ NADPH + Oxidizedferredoxin  (cytosol)

131. 2-oxobutanoate:ferredoxin 2-oxidoreductase (CoA-propionylating) (rxn05940), EC 1.2.7.1, 1.2.7.2
   CoA + 2-Oxobutyrate + Oxidizedferredoxin ⇌ CO2 + H+ + Propionyl-CoA + Reducedferredoxin  (cytosol)

132. PDH2 (rxn10951), EC 1.2.7.1
   CoA + Pyruvate + FMN + H+ → CO2 + Acetyl-CoA + FMNH2  (cytosol)

133. TMDSf (rxn11007), EC 2.1.1.45
   5-10-Methylenetetrahydrofolate + dUMP + FMNH2 ⇌ FMN + Tetrahydrofolate + dTMP  (cytosol)

134. 5,6,7,8-Tetrahydrofolate:NAD+ oxidoreductase (rxn00685), EC 1.5.1.3
   NAD + Tetrahydrofolate → NADH + 3 H+ + Folate  (cytosol)

135. 5,6,7,8-Tetrahydrofolate:NADP+ oxidoreductase (rxn00687), EC 1.5.1.3
   NADP + Tetrahydrofolate → NADPH + 3 H+ + Folate  (cytosol)

136. 4-oxalcitromalate aldolase (rxn12707), EC 4.1.3.17
   4-oxalcitromalate ⇌ Pyruvate + Oxaloacetate  (cytosol)

137. Hypothetical enzyme (rxn13147)
   H2O + Pyruvate + Glyceraldehyde3-phosphate → Phosphate + CO2 + 1-Deoxy-D-xylulose  (cytosol)

138. thiazole synthesis from xylulose (rxn10816)
   L-Tyrosine + L-Cysteine + 1-Deoxy-D-xylulose → H2O + CO2 + NH3 + Pyruvate + 2 H+ + 4-Methyl-5--2-hydroxyethyl-thiazole + 4-Hydroxy-benzylalcohol  (cytosol)